L_lactis_NZ9000 (DriesClose/Validation-PaRMMoSaHN): L-lysine fermentation to acetate and butanoate
Organism: an organism or community that the file does not name
4 reactions and 4 genes.

1. acetyl-CoA:phosphate acetyltransferase, EC 2.3.1.8
   Phosphate + Acetyl-CoA <=> CoA + Acetylphosphate  (cytosol)
   Genes: KDHFCO_04030

2. ATP:acetate phosphotransferase, EC 2.7.2.1
   ATP + Acetate <=> ADP + Acetylphosphate  (cytosol)
   Genes: KDHFCO_11885 or KDHFCO_11890

3. Acetyl-CoA:acetyl-CoA C-acetyltransferase, EC 2.3.1.16, 2.3.1.9
   2 Acetyl-CoA <=> CoA + Acetoacetyl-CoA  (cytosol)
   Genes: KDHFCO_04870

4. butanoyl-CoA:acetyl-CoA C-butanoyltransferase, EC 2.3.1.9, 2.3.1.16
   Acetyl-CoA + Butyryl-CoA <=> CoA + 3-Oxohexanoyl-CoA  (cytosol)
   Genes: KDHFCO_04870

Genes: KDHFCO_04030, KDHFCO_04870, KDHFCO_11885, KDHFCO_11890